A KEGG organism pathway
Organism: Streptococcus mutans GS-5 (serotype c) (Prokaryotes > Bacteria > Bacilli > Streptococcus)
Projected from a reference pathway through KEGG orthologs, so not all of it need apply to this organism.

Reactions:
trans-3-Chloro-2-propene-1-ol => trans-3-Chloroallyl aldehyde. trans-3-Chloro-2-propene-1-ol + NAD+ <=> trans-3-Chloroallyl aldehyde + NADH + H+ (R05233, EC 1.1.1.1). Catalysed by S-(hydroxymethyl)glutathione dehydrogenase / alcohol dehydrogenase: SMUGS5_00510; acetaldehyde dehydrogenase / alcohol dehydrogenase: SMUGS5_00630.
cis-3-Chloro-2-propene-1-ol => cis-3-Chloroallyl aldehyde. cis-3-Chloro-2-propene-1-ol + NAD+ <=> cis-3-Chloroallyl aldehyde + NADH + H+ (R05234, EC 1.1.1.1). Catalysed by S-(hydroxymethyl)glutathione dehydrogenase / alcohol dehydrogenase: SMUGS5_00510; acetaldehyde dehydrogenase / alcohol dehydrogenase: SMUGS5_00630.

The pathway described above: Chloroalkane and chloroalkene degradation - Streptococcus mutans GS-5 (serotype c)
KEGG pathway smut00625
Class: Metabolism > Xenobiotics biodegradation and metabolism
